One subsystem of SRR9219860.asm1 (Gibbons-Lab/2021_microbiome_course_data), a genome-scale metabolic model of an organism or community that the file does not name: 7 reactions and 8 genes.
The model file names no subsystems; reactions are grouped by the subsystem or pathway that their identifiers have in BiGG, VMH, KEGG or MetaCyc, so a group may be only a fragment of its pathway.

1. Adenylate kinase (d form)
   DAMP + DATP <-> 2 DADP  (cytosol)
   Genes: k141_2386_73

2. 3'-Phospho-5'-adenylyl sulfate 3'-phosphohydrolase, EC 3.1.3.7
   H2O + 3'-Phosphoadenylyl sulfate -> Adenosine 5'-phosphosulfate + Phosphate  (cytosol)
   Genes: k141_1804_12

3. Adenylate kinase
   CMP + CTP <-> 2 CDP  (cytosol)
   Genes: k141_2386_73

4. Adenylate kinase
   CTP + DCMP <-> CDP + DCDP  (cytosol)
   Genes: k141_2386_73

5. Nucleoside-diphosphatase (dUDP), EC 3.6.1.23
   DUDP + H2O -> DUMP + H+ + Phosphate  (cytosol)
   Genes: k141_713_48

6. Nucleoside-diphosphate kinase (ATP dIDP), EC 2.7.4.6
   ATP + DIDP; 2'-deoxyinosine-5'-diphosphate(3-) <-> ADP + DITP(4-)  (cytosol)
   Genes: k141_2208_256

7. Sulfate adenylyltransferase, EC 2.7.7.4
   ATP + H+ + Sulfate -> Adenosine 5'-phosphosulfate + Diphosphate  (cytosol)
   Genes: k141_1056_94 or (k141_1056_95 and k141_1056_96) or (k141_1056_95 and k141_1105_1)

Genes: k141_2386_73, k141_1804_12, k141_713_48, k141_2208_256, k141_1056_94, k141_1056_95, k141_1056_96, k141_1105_1

Subsystem: Nucleotides